# Cardiolipin Biosynthesis CL(13:0/a-21:0/a-21:0/i-24:0) (SMP0196960)

Organism: Homo sapiens
Category: Metabolite Pathway / Metabolic

## Description
Cardiolipin (CL) is an important component of the inner mitochondrial membrane where it constitutes about 20% of the total lipid composition. It is essential for the optimal function of numerous enzymes that are involved in mitochondrial energy metabolism (Wikipedia). Cardiolipin biosynthesis occurs mainly in the mitochondria, but there also exists an alternative synthesis route for CDP-diacylglycerol that takes place in the endoplasmic reticulum. This second route may supplement this pathway. All membrane-localized enzymes are coloured dark green in the image. First, dihydroxyacetone phosphate (or glycerone phosphate) from glycolysis is used by the cytosolic enzyme glycerol-3-phosphate dehydrogenase [NAD(+)] to synthesize sn-glycerol 3-phosphate. Second, the mitochondrial outer membrane enzyme glycerol-3-phosphate acyltransferase esterifies an acyl-group to the sn-1 position of sn-glycerol 3-phosphate to form 1-acyl-sn-glycerol 3-phosphate (lysophosphatidic acid or LPA). Third, the enzyme 1-acyl-sn-glycerol-3-phosphate acyltransferase converts LPA into phosphatidic acid (PA or 1,2-diacyl-sn-glycerol 3-phosphate) by esterifying an acyl-group to the sn-2 position of the glycerol backbone. PA is then transferred to the inner mitochondrial membrane to continue cardiolipin synthesis. Fourth, magnesium-dependent phosphatidate cytidylyltransferase catalyzes the conversion of PA into CDP-diacylglycerol. Fifth, CDP-diacylglycerol--glycerol-3-phosphate 3-phosphatidyltransferase synthesizes phosphatidylglycerophosphate (PGP). Sixth, phosphatidylglycerophosphatase and protein-tyrosine phosphatase dephosphorylates PGP to form phosphatidylglycerol (PG). Last, cardiolipin synthase catalyzes the synthesis of cardiolipin by transferring a phosphatidyl group from a second CDP-diacylglycerol to PG. It requires a divalent metal cation cofactor.

## Reactions among these elements
1. Dihydroxyacetone phosphate + NADH => Glycerol 3-phosphate + NAD; enzyme: Glycerol-3-phosphate dehydrogenase [NAD(+)], cytoplasmic (GPD1)

## Proteins
Glycerol-3-phosphate dehydrogenase [NAD(+)], cytoplasmic (GPD1, P21695); 1-Acyl-sn-glycerol-3-phosphate acyltransferase epsilon (AGPAT5, Q9NUQ2); Phosphatidate cytidylyltransferase 2 (CDS2, O95674); CDP-diacylglycerol--glycerol-3-phosphate 3-phosphatidyltransferase, mitochondrial (PGS1, Q32NB8); Phosphatidylglycerophosphatase and protein-tyrosine phosphatase 1 (PTPMT1, Q8WUK0); Cardiolipin synthase (CRLS1, Q9UJA2); Glycerol-3-phosphate acyltransferase

## Genes in the diagram
GPAM

## Metabolites
Anteisoheneicosanoyl-CoA; CDP-DG(a-21:0/i-24:0); Coenzyme A; Cytidine monophosphate; Cytidine triphosphate; Dihydroxyacetone phosphate; Glycerol 3-phosphate; Hydrogen Ion; NAD; NADH; PG(16:0/16:0); Phosphate; Pyrophosphate; Tridecanoyl-CoA; Water

## References
PMID 16678169, PMID 21173190, PMID 22409430, PMID 18238778, PMID 16460752, PMID 24549054, PMID 7772607, PMID 14702039, PMID 17974005